Cysteine Metabolism in Homo sapiens
Subsystem of mcadre_results (LewisLabUCSD/iCHO3K), a genome-scale metabolic model of Homo sapiens. It holds 20 reactions and 15 genes.

1. 2-Aminoacrylate sulfotransferase (2AMACSULT)
   2-Aminoacrylate + Nicotinamide adenine dinucleotide phosphate - reduced + 3'-Phosphoadenylyl sulfate -> L-Cysteate + Nicotinamide adenine dinucleotide phosphate + Adenosine 3',5'-bisphosphate  (cytosol)

2. L-Cysteate:2-oxoglutarate aminotransferase (LCYSTAT), EC 2.6.1.1
   L-Cysteate + 2-Oxoglutarate <-> 3-Sulfopyruvate + L-Glutamate  (cytosol)
   Genes: GOT1

3. L-sulfolactate dehydrogenase (NAD+) (SLDx), EC 1.1.1.310
   Nicotinamide adenine dinucleotide + L-sulfolactate <-> 3-Sulfopyruvate + H+ + Nicotinamide adenine dinucleotide - reduced  (cytosol)
   Genes: (MDH1) or (MDH1B)

4. cysteine transaminase (CYSTA), EC 2.6.1.1, 2.6.1.3
   2-Oxoglutarate + L-Cysteine <-> L-Glutamate + Mercaptopyruvate  (cytosol)
   Genes: GOT1

5. 3-Mercaptolactate:NAD+ oxidoreductase (MCLOR)
   3-Mercaptolactate + Nicotinamide adenine dinucleotide <-> H+ + Mercaptopyruvate + Nicotinamide adenine dinucleotide - reduced  (cytosol)
   Genes: (LDHAL6B) or (LDHB and LDHA) or (UEVLD) or (LDHC) or (LDHC) or (LDHB) or (LDHAL6A) or (LDHA)

6. 3-mercaptopyruvate sulfurtransferase (MCPST), EC 2.8.1.2
   Hydrogen cyanide + Mercaptopyruvate -> H+ + Pyruvate + Thiocyanate  (cytosol)
   Genes: MPST

7. 3-sulfino-alanine transaminase (irreversible) (3SALATAi), EC 2.6.1.1
   3-Sulfino-L-alanine + 2-Oxoglutarate + H+ -> 3-Sulfinopyruvate + L-Glutamate  (cytosol)
   Genes: GOT1

8. 3-sulfinopyruvate hydrolase (spotaneous reaction) (3SPYRSP), EC 3.13.1
   3-Sulfinopyruvate + H2O -> H+ + Pyruvate + Sulfite  (cytosol)

9. sulfite oxidase (SULFOX), EC 1.8.2.1
   2 Ferricytochrome c [mitochondrion] + H2O [cytosol] + Sulfite [cytosol] -> 2 Ferrocytochrome C [mitochondrion] + 2 H+ [cytosol] + Sulfate [cytosol]
   Genes: SUOX

10. 3-sulfino-alanine transaminase (irreversible), mitochondrial (3SALATAim), EC 2.6.1.1
   3-Sulfino-L-alanine + 2-Oxoglutarate + H+ -> 3-Sulfinopyruvate + L-Glutamate  (mitochondrion)
   Genes: GOT2

11. 3-sulfinopyruvate hydrolase (spotaneous reaction), mitochondrial (3SPYRSPm), EC 3.13.1
   3-Sulfinopyruvate + H2O -> H+ + Pyruvate + Sulfite  (mitochondrion)

12. cysteine transaminase (mitochondrial) (CYSTAm), EC 2.6.1.1, 2.6.1.3
   2-Oxoglutarate + L-Cysteine <-> L-Glutamate + Mercaptopyruvate  (mitochondrion)
   Genes: GOT2

13. L-Cysteate:2-oxoglutarate aminotransferase, mitochondrial (LCYSTATm), EC 2.6.1.1
   L-Cysteate + 2-Oxoglutarate <-> 3-Sulfopyruvate + L-Glutamate  (mitochondrion)
   Genes: GOT2

14. L-sulfolactate dehydrogenase (NAD+), mitochondrial (SLDxm), EC 1.1.1.310
   Nicotinamide adenine dinucleotide + L-sulfolactate <-> 3-Sulfopyruvate + H+ + Nicotinamide adenine dinucleotide - reduced  (mitochondrion)
   Genes: MDH2

15. Cyanide sulfurtransferase, mitochondrial (CYANSTm), EC 2.8.1.1
   Hydrogen cyanide + Thiosulfate -> H+ + Sulfite + Thiocyanate  (mitochondrion)
   Genes: TST

16. Glutathione:cystine oxidoreductase (CYSGLTH), EC 1.8.4.4
   L-Cystine + 2 Reduced glutathione <-> 2 L-Cysteine + Oxidized glutathione  (cytosol)

17. 3-mercaptolactate:cysteine reductase (MCLACCYSR)
   L-Cysteine + 3-Mercaptolactate + Nicotinamide adenine dinucleotide -> H+ + 3-mercaptolactate-cysteine disulfide + Nicotinamide adenine dinucleotide - reduced  (cytosol)

18. L-Cystine Lysteine-lyase (deaminating) (CYSLYSL), EC 4.4.1.1, 4.4.1.8, 4.4.1.
   L-Cystine + H2O -> Ammonium + Pyruvate + Thiocysteine  (cytosol)

19. cystathionine g-lyase (CYSTGL), EC 4.4.1.1
   L-Cystathionine + H2O -> 2-Oxobutanoate + L-Cysteine + Ammonium  (cytosol)
   Genes: (CTH) or (CTH)

20. L-sulfolactate transport (cytosol to extracellular) (SLDt)
   L-sulfolactate [cytosol] -> L-sulfolactate [extracellular space]